Phenylalanine, tyrosine and tryptophan biosynthesis in Methanobacterium sp. (strain SWAN-1)
Subsystem of Path2Models BMID000000141460, a genome-scale metabolic model of Methanobacterium sp. (strain SWAN-1). It holds 30 reactions and 41 genes.
The model assigns no subsystems; reactions are grouped by the KEGG pathway of their KEGG reaction, so a group may be only a fragment of its pathway. Arrows are two-way because the pipeline did not curate directions.

- H2O + D-glyceraldehyde 3-phosphate + L-tryptophan zwitterion <-> L-serine + (1S,2R)-1-C-(indol-3-yl)glycerol 3-phosphate(2-) in the intracellular. L-serine hydro-lyase [adding 1-C-(indol-3-yl)glycerol 3-phosphate; L-tryptophan and glyceraldehyde-3-phosphate-forming] (EC 4.2.1.20), encoded by MSWAN_RS00095 [MSWAN_0018] or trpB [MSWAN_0594] or trpA [MSWAN_0595] or MetaCyc_GHW8_18_MONOMER or MetaCyc_GHW8_607_MONOMER or MetaCyc_GHW8_608_MONOMER.
- indole + D-glyceraldehyde 3-phosphate <-> (1S,2R)-1-C-(indol-3-yl)glycerol 3-phosphate(2-) in the intracellular. (1S,2R)-1-C-(indol-3-yl)glycerol 3-phosphate D-glyceraldehyde-3-phosphate-lyase (EC 4.1.2.8, 4.2.1.20), encoded by trpA [MSWAN_0595] or MetaCyc_GHW8_18_MONOMER or MetaCyc_GHW8_607_MONOMER or MetaCyc_GHW8_608_MONOMER.
- H(+) + 1-(2-carboxylatophenylamino)-1-deoxy-D-ribulose 5-phosphate(3-) <-> CO(2) + H2O + (1S,2R)-1-C-(indol-3-yl)glycerol 3-phosphate(2-) in the intracellular. 1-(2-Carboxyphenylamino)-1-deoxy-D-ribulose-5-phosphate carboxy-lyase(cyclizing) (EC 4.1.1.48), encoded by MSWAN_RS02965 [MSWAN_0592] or MetaCyc_GHW8_605_MONOMER.
- H(+) + prephenate <-> CO(2) + H2O + keto-phenylpyruvate in the intracellular. prephenate hydro-lyase (decarboxylating; phenylpyruvate-forming) (EC 1.3.1.12, 4.2.1.51, 4.2.1.91), encoded by pheA [MSWAN_2129] or MetaCyc_GHW8_2176_MONOMER.
- H(+) + L-arogenate(1-) <-> CO(2) + H2O + L-phenylalanine in the intracellular. L-arogenate hydro-lyase (decarboxylating; L-phenylalanine-forming) (EC 4.2.1.51, 4.2.1.91), encoded by pheA [MSWAN_2129].
- prephenate + NAD(+) <-> NADH(2-) + CO(2) + 3-(4-hydroxyphenyl)pyruvate in the intracellular. Prephenate:NAD+ oxidoreductase(decarboxylating) (EC 1.3.1.12, 1.3.1.43, 1.3.1.52), encoded by MSWAN_RS02890 [MSWAN_0577] or MetaCyc_GHW8_590_MONOMER.
- 2-oxoglutarate + L-tyrosine zwitterion <-> 3-(4-hydroxyphenyl)pyruvate + L-glutamate in the intracellular. L-tyrosine:2-oxoglutarate aminotransferase (EC 2.6.1.1, 2.6.1.5, 2.6.1.57, 2.6.1.9), encoded by MSWAN_RS07615 [MSWAN_1534] or hisC [MSWAN_0356].
- CO(2) + 3-(4-hydroxyphenyl)pyruvate + NADPH <-> NADP(+) + prephenate in the intracellular. Prephenate:NADP+ oxidoreductase(decarboxylating) (EC 1.3.1.13, 1.3.1.43), encoded by MSWAN_RS02890 [MSWAN_0577] or MetaCyc_GHW8_590_MONOMER.
- H(+) + NADPH + 3-Dehydroshikimate <-> NADP(+) + shikimate in the intracellular. Shikimate:NADP+ 3-oxidoreductase (EC 1.1.1.25, 1.1.1.282), encoded by MSWAN_RS08575 [MSWAN_1737] or MetaCyc_GHW8_1771_MONOMER.
- H(+) + 3-phosphoshikimate + ADP <-> ATP + shikimate in the intracellular. ATP:shikimate 3-phosphotransferase (EC 2.7.1.71), encoded by MSWAN_RS03625 [MSWAN_0724] or MetaCyc_GHW8_740_MONOMER.
- 3-Dehydroshikimate + pyrroloquinoline quinol(3-) <-> pyrroloquinoline quinone + shikimate in the intracellular. Shikimate:pyrroloquinoline-quinone 3-oxidoreductase (EC 1.1.5.8, 1.1.99.25), encoded by MSWAN_RS08575 [MSWAN_1737].
- H(+) + NADH(2-) + 3-Dehydroshikimate <-> shikimate + NAD(+) in the intracellular. shikimate:NAD+ 3-oxidoreductase (EC 1.1.1.-, 1.1.1.25, 1.1.1.282), encoded by MSWAN_RS08575 [MSWAN_1737].
- H2O + 2-amino-2,3,7-trideoxy-D-lyxo-hept-6-ulosonate + NAD(+) <-> H(+) + NADH(2-) + NH4(+) + (-)-3-dehydroquinate in the intracellular. R08569 (EC 1.4.1.-, 1.4.1.24), encoded by MSWAN_RS04540 [MSWAN_0908].
- H2O + 3-Dehydroshikimate <-> (-)-3-dehydroquinate in the intracellular. 3-Dehydroquinate hydro-lyase (EC 4.2.1.10), encoded by aroD [MSWAN_1728] or MetaCyc_GHW8_1762_MONOMER.
- (-)-3-dehydroquinate + phosphate <-> 7-phospho-2-dehydro-3-deoxy-D-arabino-heptonate in the intracellular. 2-Dehydro-3-deoxy-D-arabino-heptonate 7-phosphate phosphate-lyase (cyclyzing) (EC 4.2.3.4, 4.6.1.3), encoded by MetaCyc_GHW8_934_MONOMER or MetaCyc_GHW8_1250_MONOMER.
- H2O + NAD(+) + L-phenylalanine <-> H(+) + NADH(2-) + NH4(+) + keto-phenylpyruvate in the intracellular. L-phenylalanine:NAD+ oxidoreductase (deaminating) (EC 1.4.1.20, 1.4.1.9), encoded by hisC [MSWAN_0356] or MSWAN_RS07615 [MSWAN_1534].
- H(+) + anthranilate + H2O + pyruvate <-> NH4(+) + chorismate(2-) in the intracellular. chorismate pyruvate-lyase (amino-accepting; anthranilate-forming) (EC 4.1.3.27), encoded by trpE [MSWAN_0590] or MSWAN_RS02960 [MSWAN_0591].
- chorismate(2-) + phosphate <-> 5-O-(1-carboxylatovinyl)-3-phosphonatoshikimate in the intracellular. 5-O-(1-Carboxyvinyl)-3-phosphoshikimate phosphate-lyase (chorismate-forming) (EC 4.2.3.5), encoded by aroC [MSWAN_1069] or MetaCyc_GHW8_1097_MONOMER.
- 3-phosphoshikimate + phosphoenolpyruvate <-> 5-O-(1-carboxylatovinyl)-3-phosphonatoshikimate + phosphate in the intracellular. Phosphoenolpyruvate:3-phosphoshikimate 5-O-(1-carboxyvinyl)-transferase (EC 2.5.1.19), encoded by aroA [MSWAN_1305] or MetaCyc_GHW8_1334_MONOMER.
- H(+) + anthranilate + pyruvate + L-glutamate <-> chorismate(2-) + L-glutamine zwitterion in the intracellular. Chorismate pyruvate-lyase (amino-accepting) (EC 4.1.3.27), encoded by trpE [MSWAN_0590] or MSWAN_RS02960 [MSWAN_0591] or MetaCyc_GHW8_603_MONOMER or MetaCyc_GHW8_604_MONOMER.
- chorismate(2-) <-> prephenate in the intracellular. Chorismate pyruvatemutase (EC 5.4.99.5), encoded by MSWAN_RS03630 [MSWAN_0725] or MetaCyc_GHW8_741_MONOMER.
- H2O + dioxygen + L-phenylalanine <-> NH4(+) + keto-phenylpyruvate + hydrogen peroxide in the intracellular. L-Phenylalanine:oxygen oxidoreductase (deaminating) (EC 1.4.3.2), encoded by hisC [MSWAN_0356] or MSWAN_RS07615 [MSWAN_1534].
- H(+) + H2O + dioxygen + L-tyrosine zwitterion <-> H(+) + NH4(+) + 3-(4-hydroxyphenyl)pyruvate + hydrogen peroxide in the intracellular. L-Tyrosine:oxygen oxidoreductase (deaminating) (EC 1.4.3.2), encoded by hisC [MSWAN_0356] or MSWAN_RS07615 [MSWAN_1534].
- pyruvate + L-tyrosine zwitterion <-> 3-(4-hydroxyphenyl)pyruvate + L-alanine zwitterion in the intracellular. L-tyrosine:pyruvate aminotransferase (EC 2.6.1.58), encoded by hisC [MSWAN_0356] or MSWAN_RS07615 [MSWAN_1534].
- pyruvate + L-phenylalanine <-> keto-phenylpyruvate + L-alanine zwitterion in the intracellular. L-phenylalanine:pyruvate aminotransferase (EC 2.6.1.58), encoded by hisC [MSWAN_0356] or MSWAN_RS07615 [MSWAN_1534].
- 2-oxoglutarate + L-phenylalanine <-> keto-phenylpyruvate + L-glutamate in the intracellular. L-Phenylalanine:2-oxoglutarate aminotransferase (EC 2.6.1.1, 2.6.1.24, 2.6.1.42, 2.6.1.5, 2.6.1.57, 2.6.1.58, 2.6.1.60, 2.6.1.7, 2.6.1.9), encoded by hisC [MSWAN_0356] or MSWAN_RS07615 [MSWAN_1534] or MetaCyc_GHW8_1565_MONOMER or MetaCyc_GHW8_1807_MONOMER or MetaCyc_GHW8_1568_MONOMER.
- H2O + L-tryptophan zwitterion <-> indole + L-serine in the intracellular. L-serine hydro-lyase (adding indole; L-tryptophan-forming) (EC 4.2.1.122, 4.2.1.20), encoded by MSWAN_RS00095 [MSWAN_0018] or trpB [MSWAN_0594] or trpA [MSWAN_0595] or MetaCyc_GHW8_18_MONOMER or MetaCyc_GHW8_607_MONOMER or MetaCyc_GHW8_608_MONOMER.
- anthranilate + 5-phosphoribosyl diphosphate <-> diphosphate(3-) + N-(5-phosphonato-beta-D-ribosyl)anthranilate in the intracellular. N-(5-Phospho-D-ribosyl)anthranilate:pyrophosphate phosphoribosyl-transferase (EC 2.4.2.18), encoded by trpD [MSWAN_0596] or MetaCyc_GHW8_609_MONOMER.
- N-(5-phosphonato-beta-D-ribosyl)anthranilate <-> 1-(2-carboxylatophenylamino)-1-deoxy-D-ribulose 5-phosphate(3-) in the intracellular. N-(5-Phospho-beta-D-ribosyl)anthranilate ketol-isomerase (EC 5.3.1.24), encoded by MSWAN_RS02970 [MSWAN_0593] or MetaCyc_GHW8_606_MONOMER.
- 2-amino-2,3,7-trideoxy-D-lyxo-hept-6-ulosonate + 2,3-dioxopropyl phosphate <-> 1-deoxy-D-threo-hexo-2,5-diulose 6-phosphate + L-aspartate 4-semialdehyde in the intracellular. R08568 (EC 2.2.1.10), encoded by MSWAN_RS04535 [MSWAN_0907].

Genes: MSWAN_RS00095, trpB, trpA, MetaCyc_GHW8_18_MONOMER, MetaCyc_GHW8_607_MONOMER, MetaCyc_GHW8_608_MONOMER, MSWAN_RS07615, hisC, MetaCyc_GHW8_1565_MONOMER, MetaCyc_GHW8_1807_MONOMER, MetaCyc_GHW8_1568_MONOMER, aroC, MetaCyc_GHW8_1097_MONOMER, MSWAN_RS02965, MetaCyc_GHW8_605_MONOMER, MSWAN_RS02970, MetaCyc_GHW8_606_MONOMER, trpD, MetaCyc_GHW8_609_MONOMER, trpE, MSWAN_RS02960, MetaCyc_GHW8_603_MONOMER, MetaCyc_GHW8_604_MONOMER, MSWAN_RS03630, MetaCyc_GHW8_741_MONOMER, pheA, MetaCyc_GHW8_2176_MONOMER, MSWAN_RS02890, MetaCyc_GHW8_590_MONOMER, aroA, MetaCyc_GHW8_1334_MONOMER, MSWAN_RS03625, MetaCyc_GHW8_740_MONOMER, MSWAN_RS08575, MetaCyc_GHW8_1771_MONOMER, aroD, MetaCyc_GHW8_1762_MONOMER, MSWAN_RS04540, MSWAN_RS04535, MetaCyc_GHW8_934_MONOMER, MetaCyc_GHW8_1250_MONOMER